One subsystem of FNEF8-bin_25_2_model_KBase_model (celawson87/reverseEcology), a genome-scale metabolic model of an organism or community that the file does not name: 8 reactions and 7 genes.
The model file names no subsystems; reactions are grouped by the subsystem or pathway that their identifiers have in BiGG, VMH, KEGG or MetaCyc, so a group may be only a fragment of its pathway.

1. N6-(L-1,3-Dicarboxypropyl)-L-lysine:NADP+ oxidoreductase, EC 1.5.1.10
   H2O + NADP + Saccharopine <-> NADPH + L-Glutamate + H+ + 2-Aminoadipate 6-semialdehyde  (cytosol_0)
   Genes: FNEF8-bin_25_2.CDS.7911

2. N6-Acetyl-LL-2,6-diaminoheptanedioate amidohydrolase, EC 3.5.1.47
   H2O + N-acetyl-LL-2,6-diaminopimelate <-> Acetate + LL-2,6-Diaminopimelate  (cytosol_0)
   Genes: FNEF8-bin_25_2.CDS.8885

3. LL-2,6-Diaminoheptanedioate 2-epimerase, EC 5.1.1.7
   LL-2,6-Diaminopimelate <-> meso-2,6-Diaminopimelate  (cytosol_0)
   Genes: FNEF8-bin_25_2.CDS.8892

4. UDP N acetylmuramoyl L alanyl D glutamate L meso 2 6 diaminoheptanedioate gamma ligase ADP forming, EC 6.3.2.13
   ATP + meso-2,6-Diaminopimelate + UDP-N-acetylmuramoyl-L-alanyl-D-glutamate -> ADP + Phosphate + H+ + UDP-N-acetylmuramoyl-L-alanyl-D-gamma-glutamyl-meso-2-6-diaminopimelate  (cytosol_0)
   Genes: FNEF8-bin_25_2.CDS.6465

5. meso 2 6 diaminoheptanedioate carboxy lyase L lysine forming, EC 4.1.1.20
   H+ + meso-2,6-Diaminopimelate -> CO2 + L-Lysine  (cytosol_0)
   Genes: FNEF8-bin_25_2.CDS.7320

6. N6 L 1 3 Dicarboxypropyl L lysine NAD oxidoreductase L lysine forming, EC 1.5.1.7
   H2O + NAD + Saccharopine <-> NADH + 2-Oxoglutarate + L-Lysine + H+  (cytosol_0)
   Genes: FNEF8-bin_25_2.CDS.9791

7. rxn03012, EC 3.5.99.-
   L-2-Amino-6-oxopimelate -> H2O + H+ + tetrahydrodipicolinate  (cytosol_0)
   Genes: unknown gene

8. Succinyl CoA 2 3 4 5 tetrahydropyridine 2 6 dicarboxylate N succinyltransferase, EC 2.3.1.117
   CoA + N-Succinyl-L-2-amino-6-oxopimelate -> H2O + Succinyl-CoA + tetrahydrodipicolinate  (cytosol_0)
   Genes: ((FNEF8-bin_25_2.CDS.5285)) or ((FNEF8-bin_25_2.CDS.5285))

Genes: FNEF8-bin_25_2.CDS.7911, FNEF8-bin_25_2.CDS.8892, FNEF8-bin_25_2.CDS.8885, FNEF8-bin_25_2.CDS.6465, FNEF8-bin_25_2.CDS.7320, FNEF8-bin_25_2.CDS.9791, FNEF8-bin_25_2.CDS.5285

Subsystem: Lysine biosynthesis